Monobactam biosynthesis - Staphylococcus aureus subsp. aureus N315 (MRSA/VSSA)
KEGG pathway sau00261
Organism: Staphylococcus aureus subsp. aureus N315 (MRSA/VSSA) (Prokaryotes > Bacteria > Bacilli > Staphylococcus)
Projected from a reference pathway through KEGG orthologs, so not all of it need apply to this organism.
Class: Metabolism > Biosynthesis of other secondary metabolites

Monobactams are beta-lactam antibiotics containing a monocyclic beta-lactam nucleus, which is structurally different from penicillin and cephalosporin core structures with another fused ring. This diagram shows biosynthesis of nocardicin A, a naturally occurring monobactam, via the pentapeptide formed by condensation of L-4-hydroxyphenylglycine (L-pHPG), L-arginine and L-serine. Other naturally occurring monobactams are also shown but the biosynthetic pathway is not yet fully characterized. Sulfazecin and other 3-aminomonobactamic acid derivatives are derived from serine or threonine, and tabtoxinine-beta-lactam is a phytotoxin. Aztreonam, a synthetic monobactam originally isolated as SQ 26,180 from Chromobacterium violaceum, is the first clinically used monobactam.

Reactions
L-Aspartate => 4-Phospho-L-aspartate. ATP + L-Aspartate <=> ADP + 4-Phospho-L-aspartate (R00480, EC 2.7.2.4). Catalysed by aspartate kinase: ORFID:SA1163 (SA1163), lysC (SA1225).
Pyruvate + L-Aspartate 4-semialdehyde => (2S,4S)-4-Hydroxy-2,3,4,5-tetrahydrodipicolinate. L-Aspartate 4-semialdehyde + Pyruvate <=> (2S,4S)-4-Hydroxy-2,3,4,5-tetrahydrodipicolinate + H2O (R10147, EC 4.3.3.7). Catalysed by 4-hydroxy-tetrahydrodipicolinate synthase: dapA (SA1227).
(2S,4S)-4-Hydroxy-2,3,4,5-tetrahydrodipicolinate => 2,3,4,5-Tetrahydrodipicolinate. 2,3,4,5-Tetrahydrodipicolinate + NAD+ + H2O <=> (2S,4S)-4-Hydroxy-2,3,4,5-tetrahydrodipicolinate + NADH + H+ (R04198, EC 1.17.1.8). Catalysed by 4-hydroxy-tetrahydrodipicolinate reductase: dapB (SA1228).
(2S,4S)-4-Hydroxy-2,3,4,5-tetrahydrodipicolinate => 2,3,4,5-Tetrahydrodipicolinate. 2,3,4,5-Tetrahydrodipicolinate + NADP+ + H2O <=> (2S,4S)-4-Hydroxy-2,3,4,5-tetrahydrodipicolinate + NADPH + H+ (R04199, EC 1.17.1.8). Catalysed by 4-hydroxy-tetrahydrodipicolinate reductase: dapB.

Other genes on the map
asd (SA1226): aspartate semialdehyde dehydrogenase [K00133; EC 1.2.1.11]
